Leucine Biosynthesis (SMP0395029)

Organism: Yersinia frederiksenii ATCC 33641
Category: Metabolite Pathway / Metabolic
Propagated by homology from SMP0000831

Description:
Leucine biosynthesis involves a five-step conversion process starting with the valine precursor 2-keto-isovalerate interacting with acetyl-CoA and water through a 2-isopropylmalate synthase resulting in Coenzyme A, hydrogen Ion and 2-isopropylmalic acid. The latter compound reacts with isopropylmalate isomerase which dehydrates the compound resulting in a Isopropylmaleate. This compound reacts with water through a isopropylmalate isomerase resulting in 3-isopropylmalate. This compound interacts with a NAD-driven D-malate / 3-isopropylmalate dehydrogenase results in 2-isopropyl-3-oxosuccinate. This compound interacts spontaneously with hydrogen resulting in the release of carbon dioxide and ketoleucine. Ketoleucine interacts in a reversible reaction with L-glutamic acid through a branched-chain amino-acid aminotransferase resulting in Oxoglutaric acid and L-leucine. L-leucine can then be exported outside the cytoplasm through a transporter: L-amino acid efflux transporter. In the final step, ketoleucine can be catalyzed to form L-leucine by branched-chain amino-acid aminotransferase (IlvE) and tyrosine aminotransferase (TryB). L-Glutamic acid can also be transformed into oxoglutaric acid by these two enzymes. Tyrosine aminotransferase can be suppressed by lecuine, and inhibited by 2-keto-isovarlerate and its end product, tyrosine. 2-ketoisocaproate can not be introduced if 2-keto-isovarlerate inhibit TyrB and IlvE is absent.